Nitrogen cycle - Bacillus amyloliquefaciens IT-45
KEGG pathway bami01310
Organism: Bacillus amyloliquefaciens IT-45 (Prokaryotes > Bacteria > Bacilli > Bacillus)
The steps and any description are KEGG's general ones. This genome's genes are matched to them by orthology.
Class: Pathway map

This map is essentially the same as map00910 Nitrogen metabolism, but an emphasis here is how chemical compounds are transformed as a biogeochemical cycle and how different microorganisms are involved in specific transformation processes represented by KEGG module M numbers. They include: nitrogen fixation of converting atmospheric nitrogen to ammonia by diazotrophs, such as Rhizobium and Klebsiella, nitrification or oxidation of ammonia to nitrite and nitrate by denitrifying bacteria, such as Nitrosospira, denitrification or reduction of nitrate ultimately to molecular nitrogen by denitrifying bacteria, such as Pseudomonas, dissimilatory nitrate reduction from nitrate to ammonia by many bacteria including Enterobacteria, and annamox or anaerobic ammonium oxidation for conversion of nitrite and ammonium ion directly to molecular nitrogen by certain Planctomycetota. In the nitrogen cycle, eukaryotes are involved only in the energy-consuming assimilatory nitrate reduction. More details of organism groups responsible for each transformation step can be viewed from Taxonomy mapping.

Dissimilatory nitrate reduction, nitrate => ammonia (module M00530, partly present)
1) Nitrate => Nitrite. Nitrite + Acceptor + H2O <=> Nitrate + Reduced acceptor (R00798, EC 1.7.99.-). Catalysed by nitrate reductase / nitrite oxidoreductase, alpha subunit: narG (KSO_001810); nitrate reductase / nitrite oxidoreductase, beta subunit: narH (KSO_001815); nitrate reductase gamma subunit: KSO_001825. Alternatively: Nitrate + Hydroquinone <=> Nitrite + Quinone + H2O (R09497, EC 1.7.5.1). Catalysed by nitrate reductase / nitrite oxidoreductase, alpha subunit: narG; nitrate reductase / nitrite oxidoreductase, beta subunit: narH; nitrate reductase gamma subunit: KSO_001825.
2) Nitrite => Ammonia. Ammonia + 3 NAD+ + 2 H2O <=> Nitrite + 3 NADH + 3 H+ (R00787, EC 1.7.1.4). Catalysed by nitrite reductase [NAD(P)H] small subunit: KSO_017910; nitrite reductase [NAD(P)H] large subunit: KSO_017905.
